A KEGG organism pathway
Organism: Bacillus subtilis subsp. natto BEST195 (Prokaryotes > Bacteria > Bacilli > Bacillus)
Genes are placed on KEGG's reference pathway by orthology. The organism may not use every step.

[Interactions and regulation (reference wiring, genes placed by orthology)]
  ybxI inhibits beta-Lactam antibiotics.
  beta-Lactam antibiotics inhibits ponA, pbpF and yvcC.
  beta-Lactam antibiotics indirectly activates oppA group (oppA, oppB, oppC, oppD, oppF).
  oppA group indirectly activates ybbD.

[Genes]
  ybbD (BSNT_06471): hypothetical protein [K01207; EC 3.2.1.52]
  oppA (BSNT_07581): oligopeptide ABC transporter, binding protein [K15580]
  oppB (BSNT_07582): oligopeptide ABC transporter, permease [K15581]
  oppC (BSNT_07583): oligopeptide ABC transporter, permease [K15582]
  oppD (BSNT_07584): oligopeptide ABC transporter, ATP-binding protein [K15583]
  oppF (BSNT_07585): oligopeptide ABC transporter, ATP-binding protein [K10823]
  yvcC (BSNT_10109): hypothetical protein [K18104; EC 7.6.2.2]
  ponA (BSNT_08626): penicillin-binding proteins 1A and 1B [K05366; EC 2.4.99.28, 3.4.16.4]
  pbpF (BSNT_07447): penicillin-binding protein 2C [K12555; EC 2.4.99.28, 3.4.16.4]
  ybxI (BSNT_06508): hypothetical protein [K17838; EC 3.5.2.6]

The pathway described above: beta-Lactam resistance - Bacillus subtilis subsp. natto BEST195
KEGG pathway bso01501
Class: Human Diseases > Drug resistance: antimicrobial

The beta-lactam antibiotics are the most widely used group of antibiotics, which exert their effect by interfering with the structural crosslinking of peptidoglycans in bacterial cell walls. Over the past decades, a rapid increase in the number of beta-lactam-resistant clinical isolates is observed. Bacterial resistance to beta-lactam antibiotics can be achieved by any of the following strategies: producing inactivating enzymes called beta-lactamases, altering the beta-lactam targets of penicillin-binding proteins (PBPs), reducing transport of beta-lactams into the periplasmic space via changes in porins, and using the mechanisms for exclusion of beta-lactams by way of efflux pumps. Resistance may result from intrinsic properties of organisms, through gene mutations, and through plasmid- and transposon-specified genes.
